Sulfur cycle - Microcystis ichthyoblabe
KEGG pathway micd01320
Organism: Microcystis ichthyoblabe (Prokaryotes > Bacteria > Cyanobacteriota > Microcystis)
The steps and any description are KEGG's general ones. This genome's genes are matched to them by orthology.
Only part of this genome's gene assignments is listed here.
Class: Pathway map

[Assimilatory sulfate reduction, sulfate => H2S (module M00176, complete in this genome)]
Step 1: Sulfate => Adenylyl sulfate. ATP + Sulfate <=> Diphosphate + Adenylyl sulfate (R00529, EC 2.7.7.4). Catalysed by sulfate adenylyltransferase: sat (ACQY1Y_08450).
Step 2: Adenylyl sulfate => 3'-Phosphoadenylyl sulfate. ATP + Adenylyl sulfate <=> ADP + 3'-Phosphoadenylyl sulfate (R00509, EC 2.7.1.25). Catalysed by adenylylsulfate kinase: cysC (ACQY1Y_08610).
Step 3: 3'-Phosphoadenylyl sulfate => Sulfite. Thioredoxin + 3'-Phosphoadenylyl sulfate <=> Thioredoxin disulfide + Sulfite + Adenosine 3',5'-bisphosphate (R02021, EC 1.8.4.8). Catalysed by phosphoadenosine phosphosulfate reductase: cysH (ACQY1Y_04585).
Step 4: Sulfite => Hydrogen sulfide. Hydrogen sulfide + 6 Oxidized ferredoxin + 3 H2O <=> Sulfite + 6 Reduced ferredoxin + 6 H+ (R00859, EC 1.8.7.1). Catalysed by sulfite reductase (ferredoxin): sir (ACQY1Y_08480).

[Modules complete in this genome]
  Cysteine biosynthesis, serine => cysteine (M00021)
  Assimilatory sulfate reduction, sulfate => H2S (M00176)
